Reactions with no subsystem in an organism or community that the file does not name (part 3 of 3)
Subsystem of S26_minglc_871_04-11-2021 (andreas-wagner-uzh/community-assembly-2022), a genome-scale metabolic model of an organism or community that the file does not name. It holds 721 reactions.

reaction | equation | compartment | EC | gene rule | PMID
R00990: 2-Aminobenzoate carboxy-lyase | anth <-> CO2 + Aniline | cytosol | - | - | -
R01860: 4-Aminobenzoate carboxy-lyase | 4abz <-> CO2 + Aniline | cytosol | - | - | -
ijo1366_ECOLI_414_ANPRT | anth + PRPP -> PPi + pran | cytosol | - | - | -
ijo1366_ECOLI_1125_PRAIi | pran -> 2cpr5p | cytosol | - | - | -
ijo1366_ECOLI_125_IGPS | H+ + 2cpr5p -> H2O + CO2 + 3ig3p | cytosol | - | - | -
ijo1366_ECOLI_217_TRPS3 | 3ig3p -> indole + DL-Glyceraldehyde 3-phosphate | cytosol | - | - | -
ijo1366_ECOLI_497_CTPS2 | H2O + ATP + L-Glutamine + UTP -> ADP + Phosphate + L-Glutamate + CTP + 2 H+ | cytosol | - | - | -
ijo1366_ECOLI_642_DASYN140 | CTP + H+ + 1,2-ditetradecanoyl-sn-glycerol 3-phosphate -> PPi + CDP-1,2-ditetradecanoylglycerol | cytosol | - | - | -
ijo1366_ECOLI_612_CDAPPA140 | H2O + CDP-1,2-ditetradecanoylglycerol -> CMP + 2 H+ + 1,2-ditetradecanoyl-sn-glycerol 3-phosphate | cytosol | - | - | -
ijo1366_ECOLI_986_PAPA140 | H2O + 1,2-ditetradecanoyl-sn-glycerol 3-phosphate -> 1,2-Diacyl-sn-glycerol (ditetradecanoyl, n-C14:0) + Phosphate | cytosol | - | - | -
ijo1366_ECOLI_650_KDOCT2 | CTP + KDO -> PPi + ckdo | cytosol | - | - | -
ijo1366_ECOLI_818_GLUPRT | H2O + L-Glutamine + PRPP -> PPi + L-Glutamate + 5-Phosphoribosylamine | cytosol | - | - | -
ijo1366_ECOLI_729_IGPDH | eig3p -> H2O + imacp | cytosol | - | - | -
ijo1366_ECOLI_554_PRPPS | ATP + ribose-5-phosphate <-> AMP + H+ + PRPP | cytosol | - | - | -
R01866: (S)-dihydroorotate:NADP+ oxidoreductase | NADP + dhor-S <-> NADPH + H+ + orot | cytosol | - | - | -
ijo1366_ECOLI_966_NADN | H2O + NAD -> H+ + Nicotinamide + adprib | cytosol | - | - | -
R01052: ADP:D-ribose-5-phosphate adenylyltransferase | ADP + ribose-5-phosphate <-> Phosphate + adprib | cytosol | - | - | -
ECOLI_12_ARBTNR1 | fadh2 + 2 arbtn -> FAD + 2 Fe2+ + 2 H+ + 2 Aerobactin minus Fe3 | cytosol | - | - | -
ijo1366_I2FE2SS: ISC [2Fe-2S] Synthesis | 2 Fe2+ + fadh2 + 2 IscS with bound sulfur + IscU scaffold protein -> FAD + 6 H+ + 2 IscS sulfur acceptor protein + IscU with bound [2Fe-2S] cluster | cytosol | - | - | -
ijo1366_ICYSDS: ISC Cysteine desulfuration | L-Cysteine + IscS sulfur acceptor protein -> L-Alanine + IscS with bound sulfur | cytosol | - | - | -
ijo1366_I2FE2SR: ISC [2Fe-2S] regeneration | [2Fe-1S] desulfurated iron-sulfur cluster + IscS with bound sulfur + IscU scaffold protein -> 4 H+ + IscS sulfur acceptor protein + IscU with bound [2Fe-2S] cluster | cytosol | - | - | -
ijo1366_I2FE2SS2: ISC [2Fe-2S] Synthesis II | 2 Fe2+ + fadh2 + 2 IscS with bound sulfur + IscU with bound [2Fe-2S] cluster -> FAD + 6 H+ + 2 IscS sulfur acceptor protein + IscU with two bound [2Fe-2S] clusters | cytosol | - | - | -
ijo1366_I4FE4SR: ISC [4Fe-4S] Reduction | 2 H+ + fadh2 + IscU with two bound [2Fe-2S] clusters -> FAD + IscU with bound [4Fe-4S] cluster | cytosol | - | - | -
ijo1366_I4FE4ST: ISC [4Fe-4S] Transfer | 4 H+ + IscU with bound [4Fe-4S] cluster -> [4Fe-4S] iron-sulfur cluster + IscU scaffold protein | cytosol | - | - | -
ijo1366_FESD2s: Iron-sulfur cluster damage (nitrous oxide, spontaneous) | 2 [4Fe-4S] iron-sulfur cluster + 2 H+ + 2 no -> 2 [3Fe-4S] damaged iron-sulfur cluster + H2O + n2o + 2 fe3 | cytosol | - | - | -
ijo1366_I2FE2ST: ISC [2Fe-2S] Transfer | 4 H+ + IscU with bound [2Fe-2S] cluster -> [2Fe-2S] iron-sulfur cluster + IscU scaffold protein | cytosol | - | - | -
ijo1366_MOADSUx: MoaD sulfuration (nadh, assumed) | NADH + IscS with bound sulfur + MoaD Protein with bound AMP -> NAD + AMP + IscS sulfur acceptor protein + MoaD Protein with thiocarboxylate | cytosol | - | - | -
ijo1366_MPTS: Molybdopterin synthase | Cyclic pyranopterin monophosphate; C18239 + cu2 + 2 MoaD Protein with thiocarboxylate -> 5 H+ + 2 MoaD Protein with carboxylate + Molybdopterin; C05924 | cytosol | - | - | -
ijo1366_MPTSS: Molybdopterin synthase sulfurylase | ATP + H+ + MoaD Protein with carboxylate -> PPi + MoaD Protein with bound AMP | cytosol | - | - | -
ijo1366_MPTAT: Molybdopterin adenylyltransferase | ATP + H+ + Molybdopterin; C05924 -> PPi + Adenylated molybdopterin | cytosol | - | - | -
ijo1366_MOCOS: Molybdenum cofactor synthase | 2 H+ + Molybdate + Adenylated molybdopterin -> H2O + AMP + cu2 + Molybdenum cofactor; C18237 | cytosol | - | - | -
ijo1366_BMOCOS: Bis-molybdenum cofactor synthase | Molybdenum cofactor; C18237 + Adenylated molybdopterin -> AMP + Bis-molybdenum cofactor + cu2 | cytosol | - | - | -
ijo1366_BMOGDS1: Bis-molybdopterin guanine dinucleotide synthase (single GDP) | GTP + H+ + Bis-molybdenum cofactor -> PPi + Bis-molybdopterin mono-guanine dinucleotide | cytosol | - | - | -
ijo1366_BMOGDS2: Bis-molybdopterin guanine dinucleotide synthase | GTP + H+ + Bis-molybdopterin mono-guanine dinucleotide -> PPi + Bis-molybdopterin guanine dinucleotide | cytosol | - | - | -
ijo1366_S2FE2SS2: SUF [2Fe-2S] Synthesis II | H2O + ATP + 2 Fe2+ + fadh2 + SufBCD with bound [2Fe-2S] cluster + 2 SufSE with bound sulfur -> ADP + Phosphate + FAD + 7 H+ + SufBCD with two bound [2Fe-2S] clusters + 2 SufSE sulfur acceptor complex | cytosol | - | - | -
ijo1366_ECOLI_16_CPGNR1 | fadh2 + 2 cpgn -> FAD + 2 Fe2+ + 2 H+ + 2 cpgn-un | cytosol | - | - | -
R07172: NADPH:oxygen oxidoreductase | NADPH + O2 + H+ <-> NADP + H2O2 | cytosol | - | - | -
ijo1366_ECOLI_1056_ICL | icit -> Succinate + glx | cytosol | - | - | -
ijo1366_ECOLI_1087_MLTP2 | Phosphate + Maltohexaose <-> Glucose-1-phosphate + Maltopentaose | cytosol | - | - | -
ijo1366_ECOLI_1088_MLTP1 | Phosphate + Maltopentaose <-> Glucose-1-phosphate + maltttr | cytosol | - | - | -
ijo1366_ECOLI_895_EAR181x | NADH + H+ + Trans-3-cis-11-vacceoyl-[acyl-carrier protein] -> NAD + Cis-octadec-11-enoyl-[acyl-carrier protein] (n-C18:1) | cytosol | - | - | -
R08762: 2-aminophenol:oxygen oxidoreductase | O2 + 2 o-Aminophenol <-> 2 H2O + 2 1,2-Benzoquinone monoimine | cytosol | - | - | -
ijo1366_ECOLI_923_OMPDC | H+ + orot5p -> CO2 + ump | cytosol | - | - | -
R04340: thiomorpholine-3-carboxylate:NADP+ 5,6-oxidoreductase | NADP + Thiomorpholine 3-carboxylate <-> NADPH + H+ + 3,4-Dehydrothiomorpholine-3-carboxylate | cytosol | - | - | -
R03403: 3beta-Hydroxyandrost-5-en-17-one acetaldehyde-lyase | NADPH + O2 + H+ + 17alpha-Hydroxypregnenolone -> H2O + NADP + Acetate + DHA | cytosol | - | - | -
ECOLI_275_MTRK | ATP + 5mtr -> ADP + H+ + methylthioribose-1-phosphate | cytosol | - | - | -
R08748: trans,trans,cis-geranylgeranyl-diphosphate:isopentenyl-diphosphategeranylgeranylcistransferase | ipdp + trans,trans,cis-Geranylgeranyl diphosphate <-> PPi + ditrans,dicis-Pentaprenyl diphosphate | cytosol | - | - | -
ijo1366_ECOLI_427_ASCBPL | H2O + L-ascorbate-6-phosphate -> 3-keto-L-gulonate-6-phosphate + H+ | cytosol | - | - | -
ijo1366_PACCOAE: Ring 1,2-phenylacetyl-CoA epoxidase (NADPH) | NADPH + O2 + H+ + phaccoa -> H2O + NADP + Ring 1,2-epoxyphenylacetyl-CoA | cytosol | - | - | -
R04047: NADPH:N-hydroxy-2-acetamidofluorene N-oxidoreductase | H2O + NADP + 2-Acetamidofluorene <-> NADPH + H+ + N-Hydroxy-2-acetamidofluorene | cytosol | - | - | -
ijo1366_ECOLI_129_DDGLK | ATP + 2ddglcn -> ADP + H+ + 2ddg6p | cytosol | - | - | -
R01564: N,N-Dimethylglycine:oxygen oxidoreductase (demethylating) | H2O + O2 + Dimethylglycine <-> H2O2 + Formaldehyde + sarcs | cytosol | - | - | -
R06154: methylamine:oxygen oxidoreductase (deaminating) (copper-containing) | H2O + O2 + Methanamine <-> NH3 + H2O2 + Formaldehyde | cytosol | - | - | -
ijo1366_ECOLI_632_HCO3E | H2O + CO2 <-> H+ + hco3 | cytosol | - | - | -
ijo1366_ECOLI_245_CYSSADS | 2 H+ + 3sala -> L-Alanine + so2 | cytosol | - | - | -
R00973: Uracil-5-carboxylate carboxy-lyase | Uracil 5-carboxylate -> CO2 + ura | cytosol | - | - | -
R01027: 3'-Phosphoadenylylsulfate:choline sulfotransferase | 3-phosphoadenylylsulfate + chol -> Adenosine 3-5-bisphosphate + H+ + Choline sulfate | cytosol | - | - | -
R03638: taxifolin,NADPH:oxygen oxidoreductase (8-hydroxylating) | NADPH + O2 + H+ + Taxifolin <-> H2O + NADP + 2,3-Dihydrogossypetin | cytosol | - | - | -
R05822: rxn11662 | O2 + 2 5'-Oxoinosine <-> 2 9-Riburonosylhypoxanthine | cytosol | - | - | -
ijo1366_ECOLI_1084_AMALT1 | Maltose + malttr -> D-Glucose + maltttr | cytosol | - | - | -
ijo1366_ECOLI_454_CBMKr | ATP + CO2 + NH3 <-> ADP + 2 H+ + cbp | cytosol | - | - | -
R01399: Carbamoyl-phosphate:putrescine carbamoyltransferase | Putrescine + cbp <-> Phosphate + N-Carbamoylputrescine | cytosol | - | - | -
R02455: D-Mannonate:NAD+ 6-oxidoreductase | NAD + mana <-> NADH + H+ + D-Mannuronate | cytosol | - | - | -
ijo1366_OXCOAHDH: Oxepin-CoA hydrolase/ 3-oxo-5,6-dehydrosuberyl-CoA semialdehyde dehydrogenase (NADP+) | 2-oxepin-2(3H)-ylideneacetyl-CoA + 2 H2O + NADP -> 3-oxo-5,6-dehydrosuberyl-CoA + NADPH + 2 H+ | cytosol | - | - | -
ijo1366_ECOLI_225_3OAR181 | 3-oxo-cis-vacc-11-enoyl-[acyl-carrier protein] + NADPH + H+ -> (R)-3-hydroxy-cis-vacc-11-enoyl-[acyl-carrier protein] + NADP | cytosol | - | - | -
ijo1366_ECOLI_196_ECOAH5 | 3hddcoa <-> H2O + dd2coa | cytosol | - | - | -
ijo1366_AP4AS: Ap4A synthetase | 2 ATP + H+ -> PPi + AppppA | cytosol | - | - | -
ECOLI_186_HACD1i | NAD + 3hbcoa -> NADH + H+ + aacoa | cytosol | - | - | -
R02298: Pyrimidine-nucleoside:orthophosphate alpha-D-ribosyltransferase | Phosphate + N-D-Ribosylpyrimidine <-> H+ + Pyrimidine + Ribose 1-phosphate | cytosol | - | - | -
R02246: (R)-Mevalonate:NAD+ oxidoreductase | NAD + Mevalonic acid <-> NADH + H+ + Mevaldate | cytosol | - | - | -
ijo1366_APH160: Acylphosphatase (C16:0) | H2O + Hexadecanoyl-phosphate (n-C16:0) -> Phosphate + 2 H+ + hdca | cytosol | - | - | -
ECOLI_1031_UDCPDP | H2O + C03543 -> Phosphate + H+ + Undecaprenylphosphate | cytosol | - | - | -
ijo1366_ECOLI_1136_RMI | rmn <-> rml | cytosol | - | - | -
ijo1366_G2PP: Glycerol-2-phosphate phosphatase | H2O + Glycerol 2-phosphate; C02979 -> Phosphate + glyc | cytosol | - | - | -
ijo1366_ECOLI_834_GLYCDx | NAD + glyc -> NADH + H+ + dha | cytosol | - | - | -
R02591: sn-Glycero-3-phosphocholine cholinephosphohydrolase | H2O + g3pc <-> glyc + Phosphocholine | cytosol | - | - | -
ijo1366_ECOLI_738_FADRx2 | NADPH + FAD + H+ -> NADP + fadh2 | cytosol | - | - | -
ijo1366_ECOLI_1021_FACOAE140 | H2O + tdcoa -> CoA + H+ + ttdca | cytosol | - | - | -
ijo1366_ECOLI_200_ECOAH2 | 3hhcoa <-> H2O + hx2coa | cytosol | - | - | -
ECOLI_1007_PPA2 | H2O + C03279 -> Phosphate + PPi + H+ | cytosol | - | - | -
ijo1366_ECOLI_790_GALCTD | galct-D -> H2O + 5dh4dglc | cytosol | - | - | -
ijo1366_ECOLI_269_GLCRAL | 5dh4dglc -> Pyruvate + 2h3oppan | cytosol | - | - | -
ijo1366_GHBDHx: Gamma-hydroxybutyrate dehydrogenase (NADH) | NADH + H+ + 4-Oxobutanoate <-> NAD + ghb | cytosol | - | - | -
ijo1366_ECOLI_656_SHSL1 | L-Cysteine + O-Succinyl-L-homoserine -> Succinate + H+ + (2R)-2-azaniumyl-4-{[(2R)-2-azaniumyl-2-carboxylatoethyl]sulfanyl}butanoate | cytosol | - | - | -
ijo1366_ECOLI_812_GGPTRCO | H2O + O2 + Gamma-glutamyl-putrescine -> H2O2 + NH3 + Gamma-glutamyl-gamma-butyraldehyde | cytosol | - | - | -
R01203: N-Acyl-D-hexosamine:oxygen 1-oxidoreductase | H2O + O2 + N-Acetyl-D-glucosamine <-> H2O2 + N-Acetyl-D-glucosaminate | cytosol | - | - | -
ijo1366_ECOLI_518_ATPHs | H2O + ATP + H+ -> ITP + NH3 | cytosol | - | - | -
ijo1366_ECOLI_948_NTP10 | H2O + ITP -> Phosphate + H+ + IDP | cytosol | - | - | -
ijo1366_R00829 | CoA + oxadpcoa -> Acetyl-CoA + Succinyl-CoA | cytosol | - | - | -
ijo1366_PPA2: Inorganic triphosphatase | H2O + Triphosphate -> Phosphate + PPi + H+ | cytosol | - | - | -
ijo1366_ECOLI_447_ATHRDHr | NADP + athr-L <-> NADPH + H+ + 2aobut | cytosol | - | - | -
R06792: apigenin,NADPH:oxygen oxidoreductase (isoflavanone-forming) | 2 NADPH + O2 + 2 H+ + Apigenin -> H2O + 2 NADP + 2-Hydroxy-2,3-dihydrogenistein | cytosol | - | - | -
R05562: Biuret amidohydrolase | H2O + Biuret <-> CO2 + NH3 + urea | cytosol | - | - | -
R02856: (R)-Acetoin:NAD+ oxidoreductase | NADP + (-)-acetoin <-> NADPH + H+ + DTYL | cytosol | - | - | -
ijo1366_ECOLI_483_FCLK | ATP + fcl-L -> ADP + H+ + fc1p | cytosol | - | - | -
ijo1366_ECOLI_70_KARA1 | NADP + 23dhmb <-> NADPH + H+ + alac-S | cytosol | - | - | -
ijo1366_ECOLI_510_GLYCK | ATP + glyc-R -> ADP + H+ + 3pg | cytosol | - | - | -
ijo1366_ECOLI_172_PGM | 2pg <-> 3pg | cytosol | - | - | -
R05836: rxn04069 | 2 H+ + 3alpha,12alpha-Dihydroxy-5beta-chol-6-enoate <-> Deoxycholate | cytosol | - | - | -
R07220: deoxycholate:FAD oxidoreductase (7alpha-dehydroxylating) | H2O + FAD + Deoxycholate <-> Cholate + fadh2 | cytosol | - | - | -
ijo1366_R07770 | ATP + lipoate -> PPi + lipoamp | cytosol | - | - | -
ijo1366_ECOLI_561_SHKK | ATP + skm -> ADP + H+ + skm5p | cytosol | - | - | -
ijo1366_ECOLI_1118_PSCVT | Phosphoenolpyruvate + skm5p <-> Phosphate + 3psme | cytosol | - | - | -
ijo1366_ECOLI_244_CHORS | 3psme -> Phosphate + chor | cytosol | - | - | -
ijo1366_ECOLI_617_CHRPL | chor -> Pyruvate + 4hbz | cytosol | - | - | -
ijo1366_ECOLI_255_HBZOPT | 4hbz + octdp -> PPi + 3ophb | cytosol | - | - | -
ijo1366_ECOLI_239_OPHBDC | H+ + 3ophb -> CO2 + 2-Octaprenylphenol | cytosol | - | - | -
ijo1366_ECOLI_619_CHORM | chor -> pphn | cytosol | - | - | -
ijo1366_ECOLI_924_PPNDH | H+ + pphn -> H2O + CO2 + phpyr | cytosol | - | - | -
R07150: dTDP-D-galactose:NADP+ 6-oxidoreductase | H2O + 2 NADP + dTDP-galactose <-> 2 NADPH + 2 H+ + dTDP-D-galacturonate | cytosol | - | - | -
R05250: rxn03564 | H2O + NADP + Pyrogallol <-> NADPH + O2 + H+ + Resorcin | cytosol | - | - | -
ijo1366_ECOLI_268_5DGLCNR | NADPH + H+ + 5dglcn <-> NADP + glcn | cytosol | - | - | -
R01242: 3'-Phosphoadenylylsulfate:phenol sulfotransferase | 3-phosphoadenylylsulfate + Phenol -> Adenosine 3-5-bisphosphate + Arylsulfate | cytosol | - | - | -
ijo1366_ECOLI_82_LPLIPAL2E120 | 2-Acyl-sn-glycero-3-phosphoethanolamine (n-C12:0) + H2O -> H+ + g3pe + ddca | cytosol | - | - | -
ijo1366_ECOLI_586_FDMO4 | O2 + Butanesulfonate + Reduced FMN -> H2O + fmn + H+ + Sulfite + btal | cytosol | - | - | -
ijo1366_ECOLI_486_FMNAT | ATP + fmn + H+ -> PPi + FAD | cytosol | - | - | -
R00864: rxn00625 | S + Sulfite <-> H+ + tsul | cytosol | - | - | -
ijo1366_ECOLI_579_ALDD4 | H2O + NAD + btal -> NADH + 2 H+ + but | cytosol | - | - | -
ijo1366_ECOLI_1048_UPP3S | Hydroxymethylbilane -> H2O + UroporphyrinogenIII | cytosol | - | - | -
ijo1366_ECOLI_39_UPPDC1 | 4 H+ + UroporphyrinogenIII -> 4 CO2 + cpppg3 | cytosol | - | - | -
ijo1366_ECOLI_635_CPPPGO | O2 + 2 H+ + cpppg3 -> 2 H2O + 2 CO2 + pppg9 | cytosol | - | - | -
ijo1366_ECOLI_631_PPC | H2O + CO2 + Phosphoenolpyruvate -> Phosphate + Oxaloacetate + H+ | cytosol | - | - | -
ijo1366_CPMPS: Cyclic pyranopterin monophosphate synthase | H2O + GTP -> PPi + Cyclic pyranopterin monophosphate; C18239 | cytosol | - | - | -
R04501: 4,4-Dimethyl-5alpha-cholest-7-en-3beta-ol,hydrogen-donor:oxygen | NADH + O2 + H+ + 4,4-Dimethyl-5alpha-cholest-7-en-3beta-ol <-> H2O + NAD + 4beta-Hydroxymethyl-4alpha-methyl-5alpha-cholest-7-en-3beta-ol | cytosol | - | - | -
ijo1366_ECOLI_513_GK1 | ATP + GMP <-> ADP + gdp | cytosol | - | - | -
R05613: PPTT | ipdp + pendp -> PPi + all-trans-Hexaprenyl diphosphate | cytosol | - | - | -
R05612: trans-hexaprenyltranstransferase | ipdp + all-trans-Hexaprenyl diphosphate -> PPi + all-trans-Heptaprenyl diphosphate | cytosol | - | - | -
R05611: rxn12008 | ipdp + all-trans-Heptaprenyl diphosphate -> PPi + octdp | cytosol | - | - | -
ijo1366_ECOLI_1002_THRS | H2O + phom -> Phosphate + L-Threonine | cytosol | - | - | -
R01467: L-Threonine racemase | L-Threonine <-> D-Threonine | cytosol | - | - | -
ijo1366_ECOLI_715_TDPGDH | dtdpglu -> H2O + dtdp4d6dg | cytosol | - | - | -
ijo1366_ECOLI_862_GTPCI | H2O + GTP -> for + H+ + ahdt | cytosol | - | - | -
ijo1366_ECOLI_361_DNTPPA | H2O + ahdt -> PPi + H+ + dhpmp | cytosol | - | - | -
ijo1366_ECOLI_354_HEPT2 | adphep-LD + Heptosyl-kdo2-lipidA -> ADP + H+ + Heptosyl-heptosyl-kdo2-lipidA | cytosol | - | - | -
ECOLI_26_FEOXAMR2 | 2 Generic ferrioxamine-Fe-III + Reduced FMN -> 2 Fe2+ + fmn + 2 H+ + 2 feoxam-un | cytosol | - | - | -
ijo1366_ECOLI_1165_XYLI1 | xyl-D <-> xylu-D | cytosol | - | - | -
ijo1366_ARBTNR2: Aerobactin reductase | 2 Aerobactin + Reduced FMN -> 2 Fe2+ + fmn + 2 H+ + 2 Aerobactin minus Fe3 | cytosol | - | - | -
R01488: Aromatic alcohol:NAD+ oxidoreductase | NADP + Phenylcarbinol <-> NADPH + H+ + Benzaldehyde | cytosol | - | - | -
ijo1366_ECOLI_343_ADNUC | H2O + adn -> rib-D + Adenine | cytosol | - | - | -
R07213: L-tryptophan,tetrahydrobiopterin:oxygen | O2 + L-Tryptophan + Tetrahydrobiopterin <-> 5-Hydroxy-L-tryptophan + 4a-Hydroxytetrahydrobiopterin | cytosol | - | - | -
ijo1366_ECOLI_3_PPBNGS | 2 5aop -> 2 H2O + H+ + ppbng | cytosol | - | - | -
ijo1366_APH181: Acylphosphatase (C18:1) | H2O + Octadecanoyl-phosphate (n-C18:1) -> Phosphate + 2 H+ + Octadecenoate (n-C18:1) | cytosol | - | - | -
ijo1366_ECOLI_99_2AGPEAT181 | 2-Acyl-sn-glycero-3-phosphoethanolamine (n-C18:1) + ATP + Octadecenoate (n-C18:1) -> PPi + AMP + Phosphatidylethanolamine (dioctadec-11-enoyl, n-C18:1) | cytosol | - | - | -
ijo1366_ECOLI_1131_PPM | r1p <-> ribose-5-phosphate | cytosol | - | - | -
ijo1366_ECOLI_1015_R5PP | H2O + ribose-5-phosphate -> Phosphate + rib-D | cytosol | - | - | -
ijo1366_ECOLI_1133_RPI | ribose-5-phosphate <-> ru5p-D | cytosol | - | - | -
ijo1366_ECOLI_1139_RPE | ru5p-D <-> D-Xylulose5-phosphate | cytosol | - | - | -
ijo1366_ECOLI_1138_A5PISO | ru5p-D <-> ara5p | cytosol | - | - | -
ijo1366_ECOLI_419_KDOPS | H2O + Phosphoenolpyruvate + ara5p -> Phosphate + kdo8p | cytosol | - | - | -
ijo1366_ECOLI_950_KDOPP | H2O + kdo8p -> Phosphate + KDO | cytosol | - | - | -
ijo1366_ECOLI_1137_DB4PS | ru5p-D -> for + H+ + db4p | cytosol | - | - | -
ijo1366_ECOLI_261_RBFSa | 4r5au + db4p -> 2 H2O + Phosphate + dmlz | cytosol | - | - | -
ijo1366_ECOLI_19_RBFSb | 2 dmlz -> Riboflavin + 4r5au | cytosol | - | - | -
ECOLI_215_HACD6i | NAD + 3htdcoa -> NADH + H+ + 3otdcoa | cytosol | - | - | -
ijo1366_ECOLI_253_HOPNTAL | 4h2opntn -> Pyruvate + Acetaldehyde | cytosol | - | - | -
ijo1366_ECOLI_1005_PPGPPDP | H2O + ppgpp -> PPi + gdp | cytosol | - | - | -
ijo1366_ECOLI_87_2AGPEAT141 | 2-Acyl-sn-glycero-3-phosphoethanolamine (n-C14:1) + ATP + Tetradecenoate (n-C14:1) -> PPi + AMP + Phosphatidylethanolamine (ditetradec-7-enoyl, n-C14:1) | cytosol | - | - | -
R08637: 2-Aminobut-2-enoate aminohydrolase (spontaneous) | H2O + 2-Aminobut-2-enoate <-> NH3 + 2-Oxobutyrate | cytosol | - | - | -
ijo1366_ECOLI_158_OBTFL | CoA + 2-Oxobutyrate -> for + Propionyl-CoA | cytosol | - | - | -
ijo1366_ECOLI_731_ETHAAL | etha -> Acetaldehyde + NH3 | cytosol | - | - | -
ijo1366_ECOLI_71_DHAD2 | 23dhmp -> H2O + 3mop | cytosol | - | - | -
ijo1366_ECOLI_250_HMPK1 | ATP + 4ahmmp -> ADP + H+ + 4ampm | cytosol | - | - | -
ECOLI_1141_S7PI | C00281 -> gmhep7p | cytosol | - | - | -
ijo1366_ECOLI_341_ADNK1 | ATP + adn -> ADP + AMP + H+ | cytosol | - | - | -
R03044: rxn02180 | NADPH + H+ + Pregnan-21-al <-> NADP + Pregnan-21-ol | cytosol | - | - | -
R07224: 2',4,4',6'-tetrahydroxychalcone:oxygen oxidoreductase | O2 + Isosalipurpol <-> H2O + Aureusidin | cytosol | - | - | -
ijo1366_ECOLI_148_LPLIPAL2A161 | 2-hexadec-9-enoyl-sn-glycerol 3-phosphate + H2O -> 2 H+ + Glycerol-3-phosphate + Hexadecenoate (n-C16:1) | cytosol | - | - | -
ijo1366_APG3PAT141: Acyl-phosphate:glycerol-3-phosphate acyltransferase (C14:1) | Glycerol-3-phosphate + Tetradecanoyl-phosphate (n-C14:1) -> 1-tetradec-7-enoyl-sn-glycerol 3-phosphate + Phosphate + H+ | cytosol | - | - | -
ijo1366_APG3PAT160: Acyl-phosphate:glycerol-3-phosphate acyltransferase (C16:0) | Glycerol-3-phosphate + Hexadecanoyl-phosphate (n-C16:0) -> 1-hexadecanoyl-sn-glycerol 3-phosphate + Phosphate + H+ | cytosol | - | - | -
ijo1366_ECOLI_608_PGSA141 | Glycerol-3-phosphate + CDP-1,2-ditetradec-7-enoylglycerol -> CMP + H+ + Phosphatidylglycerophosphate (ditetradec-7-enoyl, n-C14:1) | cytosol | - | - | -
ijo1366_APG3PAT181: Acyl-phosphate:glycerol-3-phosphate acyltransferase (C18:1) | Glycerol-3-phosphate + Octadecanoyl-phosphate (n-C18:1) -> 1-octadec-11-enoyl-sn-glycerol 3-phosphate + Phosphate + H+ | cytosol | - | - | -
ijo1366_ECOLI_605_PGSA180 | Glycerol-3-phosphate + CDP-1,2-dioctadecanoylglycerol -> CMP + H+ + Phosphatidylglycerophosphate (dioctadecanoyl, n-C18:0) | cytosol | - | - | -
ijo1366_ECOLI_828_G5SADs | glu5sa -> H2O + H+ + 1pyr5c | cytosol | - | - | -
ijo1366_ECOLI_1109_LSERDHr | NADP + L-Serine <-> NADPH + H+ + 2amsa | cytosol | - | - | -
ijo1366_ECOLI_944_NTD11 | H2O + imp -> Phosphate + ins | cytosol | - | - | -
ijo1366_ECOLI_947_INSH | H2O + ins -> rib-D + HYXN | cytosol | - | - | -
R08563: Cinchonidinone:NADPH oxidoreductase | NADPH + H+ + Cinchonidinone <-> NADP + Cinchonidine | cytosol | - | - | -
ijo1366_ECOLI_867_GSPMDA | H2O + Glutathionylspermidine -> GSH + Spermidine | cytosol | - | - | -
R00094: glutathione:NAD+ oxidoreductase | NAD + 2 GSH <-> NADH + H+ + gthox | cytosol | - | - | -
ijo1366_ECOLI_189_3HCINNMH | 3-hydroxycinnamic acid + NADH + O2 + H+ -> H2O + NAD + 2,3-dihydroxicinnamic acid | cytosol | - | - | -
ijo1366_ECOLI_1001_PGPP181 | H2O + Phosphatidylglycerophosphate (dioctadec-11-enoyl, n-C18:1) -> Phosphate + Phosphatidylglycerol (dioctadec-11-enoyl, n-C18:1) | cytosol | - | - | -
R08751: ditrans,tetracis-heptaprenyl-diphosphate:isopentenyl-diphosphateheptaprenylcistransferase | ipdp + ditrans,tetracis-Heptaprenyl diphosphate <-> PPi + ditrans,pentacis-Octaprenyl diphosphate | cytosol | - | - | -
R03790: rxn02687 | NAD + (R)-Mandelate <-> NADH + H+ + Benzoylformate | cytosol | - | - | -
R01962: rxn01440 | H2O + O2 + gam <-> H2O2 + Glucosaminate | cytosol | - | - | -
R00584: Pyrophosphate:L-serine O-phosphotransferase | PPi + L-Serine <-> Phosphate + pser-L | cytosol | - | - | -
ijo1366_ECOLI_31_UGLYCH | H2O + 2 H+ + urdglyc -> CO2 + glx + 2 NH3 | cytosol | - | - | -
ijo1366_ECOLI_748_FEENTERR1 | fadh2 + 2 feenter -> FAD + 2 Fe2+ + 2 H+ + 2 Enterochelin | cytosol | - | - | -
ijo1366_ECOLI_570_NDPK2 | ATP + udp <-> ADP + UTP | cytosol | - | - | -
ijo1366_ECOLI_1036_NTPP8 | H2O + UTP -> PPi + H+ + ump | cytosol | - | - | -
ijo1366_ECOLI_348_PYK | ADP + Phosphoenolpyruvate + H+ -> ATP + Pyruvate | cytosol | - | - | -
ijo1366_ECOLI_351_GLCS1 | ADPglucose -> ADP + H+ + glycogen | cytosol | - | - | -
R06585: rxn11673 | NADPH + O2 + H+ + N-Hydroxy-L-tyrosine <-> 2 H2O + NADP + CO2 + (Z)-4-Hydroxyphenylacetaldehyde-oxime | cytosol | - | - | -
ijo1366_HACD8: 3-hydroxyacyl-CoA dehydrogenase (3-oxooctadecanoyl-CoA), peroxisomal | 3-Oxooctadecanoyl-CoA + NADH + H+ <-> (S)-3-Hydroxyoctadecanoyl-CoA + NAD | cytosol | - | - | -
ijo1366_ECOLI_606_CDAPPA180 | H2O + CDP-1,2-dioctadecanoylglycerol -> CMP + 2 H+ + 1,2-dioctadecanoyl-sn-glycerol 3-phosphate | cytosol | - | - | -
R00012: GTP:GTP guanylyltransferase | 2 GTP <-> PPi + gp4g | cytosol | - | - | -
ijo1366_ECOLI_265_APRAUR | NADPH + H+ + 5apru -> NADP + 5aprbu | cytosol | - | - | -
ijo1366_ECOLI_264_PMDPHT | H2O + 5aprbu -> Phosphate + 4r5au | cytosol | - | - | -
ECOLI_201_HACD7i | NAD + 3hhdcoa -> NADH + H+ + 3ohdcoa | cytosol | - | - | -
ijo1366_ECOLI_967_NADDP | H2O + NAD -> AMP + 2 H+ + Nicotinamide ribonucleotide | cytosol | - | - | -
ijo1366_ECOLI_562_PFK_2 | ATP + tag6p-D -> ADP + H+ + D-Tagatose 1,6-biphosphate | cytosol | - | - | -
ijo1366_ECOLI_161_LPLIPAL2A180 | 2-octadecanoyl-sn-glycerol 3-phosphate + H2O -> 2 H+ + Glycerol-3-phosphate + ocdca | cytosol | - | - | -
R06512 | 3 Malonyl-CoA + Caffeoyl-CoA <-> 4 CoA + 3 CO2 + Eriodictyol | cytosol | - | - | -
ijo1366_ECOLI_516_GTPDPK | ATP + GTP -> AMP + H+ + gdptp | cytosol | - | - | -
ijo1366_ECOLI_75_DKGLCNR1 | NADPH + H+ + 25dkglcn -> 2-Dehydro-L-gulonate + NADP | cytosol | - | - | -
ijo1366_ECOLI_134_2DGULRx | 2-Dehydro-L-gulonate + NADH + H+ -> NAD + idon-L | cytosol | - | - | -
ijo1366_2DGULRGy: 2-Dehydro-L-gulonate reductase to gluconate (NADPH) | 2-Dehydro-L-gulonate + NADPH + H+ -> NADP + glcn | cytosol | - | - | -
ijo1366_ECOLI_135_2DGULRy | 2-Dehydro-L-gulonate + NADPH + H+ -> NADP + idon-L | cytosol | - | - | -
R04453: 4-Carboxy-2-hydroxy-cis,cis-muconate-6-semialdehyde:NADP+ | H2O + NADP + 4-Carboxy-2-hydroxymuconate semialdehyde -> NADPH + H+ + 4-Carboxy-2-hydroxy-cis,cis-muconate | cytosol | - | - | -
ijo1366_ECOLI_578_GLCP2 | Phosphate + Branching glycogen -> Glucose-1-phosphate | cytosol | - | - | -
ijo1366_ECOLI_179_IPPMIa | 3c2hmp <-> H2O + 2ippm | cytosol | - | - | -
ijo1366_ECOLI_664_NTD6 | H2O + damp -> Phosphate + dad-2 | cytosol | - | - | -
ijo1366_ECOLI_661_DADA | H2O + H+ + dad-2 -> NH3 + Deoxyinosine | cytosol | - | - | -
ijo1366_DOGULNR: 2,3 dioxo-L-gulonate reductase | NADH + H+ + 23doguln -> NAD + 3dhguln | cytosol | - | - | -
ijo1366_ECOLI_541_NADK | ATP + NAD -> NADP + ADP + H+ | cytosol | - | - | -
ijo1366_ECOLI_167_OMPHHX | 0.5 O2 + 2-Octaprenyl-6-methoxyphenol -> 2-Octaprenyl-6-methoxy-1,4-benzoquinol | cytosol | - | - | -
ijo1366_ECOLI_78_DAPE | 26dap-LL <-> 26dap-M | cytosol | - | - | -
ijo1366_ECOLI_80_DAPDC | H+ + 26dap-M -> CO2 + L-Lysine | cytosol | - | - | -
ECOLI_207_HACD3i | NAD + 3hocoa -> NADH + H+ + 3oocoa | cytosol | - | - | -
ECOLI_234_KAT3 | CoA + 3oocoa -> Acetyl-CoA + hxcoa | cytosol | - | - | -
ECOLI_13_ARBTNR2 | 2 arbtn + Reduced FMN -> 2 Fe2+ + fmn + 2 H+ + 2 Aerobactin minus Fe3 | cytosol | - | - | -
ECOLI_199_HACD2i | NAD + 3hhcoa -> NADH + H+ + 3ohcoa | cytosol | - | - | -
ECOLI_230_KAT2 | CoA + 3ohcoa -> Acetyl-CoA + btcoa | cytosol | - | - | -
ijo1366_ECOLI_972_NADPPPS | H2O + NADP -> NAD + Phosphate | cytosol | - | - | -
ijo1366_ECOLI_961_GALS3 | H2O + melib -> D-Glucose + gal | cytosol | - | - | -
ijo1366_ECOLI_492_GALKr | ATP + gal <-> ADP + H+ + gal1p | cytosol | - | - | -
ijo1366_ECOLI_856_RNDR4b | udp + Glutaredoxin (reduced) -> H2O + dudp + Glutaredoxin (oxidized) | cytosol | - | - | -
ijo1366_ECOLI_953_GLYOX | H2O + lgt-S -> GSH + H+ + lac-D | cytosol | - | - | -
ijo1366_ECOLI_187_ECOAH1 | 3hbcoa <-> H2O + b2coa | cytosol | - | - | -
ijo1366_ECOLI_178_IPMD | NAD + 3c2hmp -> NADH + H+ + 3c4mop | cytosol | - | - | -
ijo1366_ECOLI_180_OMCDC | H+ + 3c4mop -> CO2 + 4mop | cytosol | - | - | -
ijo1366_ECOLI_146_DRPA | deoxyribose-5-phosphate -> Acetaldehyde + DL-Glyceraldehyde 3-phosphate | cytosol | - | - | -
ijo1366_ECOLI_849_GMHEPPA | H2O + gmhep17bp -> Phosphate + gmhep1p | cytosol | - | - | -
ijo1366_ECOLI_511_GMHEPAT | ATP + H+ + gmhep1p -> PPi + adphep-DD | cytosol | - | - | -
ijo1366_ECOLI_810_GLCTR3 | udpg + Glucosyl-galactosyl-glucosyl-inner core oligosaccharide lipid A -> udp + H+ + Glucosyl-glucosyl-galactosyl-glucosyl-inner core oligosaccharide lipid A | cytosol | - | - | -
ijo1366_ECOLI_794_GUI2 | galur <-> tagur | cytosol | - | - | -
R01568: ADP:thymidine 5'-phosphotransferase | ADP + thymd <-> AMP + dtmp | cytosol | - | - | -
ijo1366_ECOLI_476_DTMPK | ATP + dtmp <-> ADP + dTDP | cytosol | - | - | -
ijo1366_ECOLI_475_NDPK4 | ATP + dTDP <-> ADP + TTP | cytosol | - | - | -
ijo1366_ECOLI_719_NTPP7 | H2O + TTP -> PPi + H+ + dtmp | cytosol | - | - | -
ijo1366_ECOLI_717_NTD5 | H2O + dtmp -> Phosphate + thymd | cytosol | - | - | -
ijo1366_ECOLI_1099_QMO3 | 2 O2 + Menaquinol -> 2 H+ + 2 O2- + mql7 | cytosol | - | - | -
ijo1366_ECOLI_1077_MDH3 | L-Malate + mql7 -> Oxaloacetate + Menaquinol | cytosol | - | - | -
R01289: L-Serine hydro-lyase (adding homocysteine) | L-Serine + Homocysteine <-> H2O + Cystathionine | cytosol | - | - | -
R01285: Cystathionine L-homocysteine-lyase (deaminating) | H2O + Cystathionine -> NH3 + Pyruvate + Homocysteine | cytosol | - | - | -
ijo1366_ECOLI_962_MTHFC | H2O + methf <-> H+ + 10-Formyltetrahydrofolate | cytosol | - | - | -
ijo1366_FOMETRi: Aminomethyltransferase | H+ + 5-Formyltetrahydrofolate -> H2O + methf | cytosol | - | - | -
ijo1366_R02300 | H2O + methf -> H+ + 5-Formyltetrahydrofolate | cytosol | - | - | -
ijo1366_S2FE2SR: SUF [2Fe-2S] regeneration | [2Fe-1S] desulfurated iron-sulfur cluster + H2O + ATP + SufBCD scaffold complex + SufSE with bound sulfur -> ADP + Phosphate + 5 H+ + SufBCD with bound [2Fe-2S] cluster + SufSE sulfur acceptor complex | cytosol | - | - | -
ijo1366_S2FE2ST: SUF [2Fe-2S] Transfer | 4 H+ + SufBCD with bound [2Fe-2S] cluster -> [2Fe-2S] iron-sulfur cluster + SufBCD scaffold complex | cytosol | - | - | -